One subsystem of Lactobacillus rhamnosus strain 313 (Tjmoutinho/Lactobacillus), a genome-scale metabolic model of Lacticaseibacillus rhamnosus: 7 reactions and 9 genes.
The model file names no subsystems; reactions are grouped by the subsystem or pathway that their identifiers have in BiGG, VMH, KEGG or MetaCyc, so a group may be only a fragment of its pathway.

- NADP + Shikimate <-> NADPH + H+ + 3-Dehydroshikimate in the cytosol. Shikimate:NADP+ 3-oxidoreductase (EC 1.1.1.25, 1.1.1.282), encoded by 47715__SBML_DOTdSBML_DOT__peg_._1983 or 47715__SBML_DOTdSBML_DOT__peg_._1986.
- Oxaloacetate + Pretyrosine <-> L-Aspartate + Prephenate in the cytosol. L-arogenate:2-oxoglutarate aminotransferase (EC 2.6.1.57, 2.6.1.78), encoded by 47715__SBML_DOTdSBML_DOT__peg_._2814 or 47715__SBML_DOTdSBML_DOT__peg_._2972.
- Anthranilate + PRPP -> PPi + H+ + N-5-phosphoribosyl-anthranilate in the cytosol. N-(5-Phospho-D-ribosyl)anthranilate:pyrophosphate phosphoribosyl-transferase (EC 2.4.2.18), encoded by 47715__SBML_DOTdSBML_DOT__peg_._1301.
- N-5-phosphoribosyl-anthranilate <-> 1-(2-carboxyphenylamino)-1-deoxyribulose 5-phosphate in the cytosol. N-(5-Phospho-beta-D-ribosyl)anthranilate ketol-isomerase (EC 5.3.1.24), encoded by 47715__SBML_DOTdSBML_DOT__peg_._1303.
- H+ + 1-(2-carboxyphenylamino)-1-deoxyribulose 5-phosphate -> H2O + CO2 + Indoleglycerol phosphate in the cytosol. 1-(2-Carboxyphenylamino)-1-deoxy-D-ribulose-5-phosphate carboxy-lyase(cyclizing) (EC 4.1.1.48), encoded by 47715__SBML_DOTdSBML_DOT__peg_._1302.
- Indoleglycerol phosphate <-> Glyceraldehyde3-phosphate + indol in the cytosol. (1S,2R)-1-C-(indol-3-yl)glycerol 3-phosphate D-glyceraldehyde-3-phosphate-lyase (EC 4.1.2.8, 4.2.1.20), encoded by 47715__SBML_DOTdSBML_DOT__peg_._1304 and 47715__SBML_DOTdSBML_DOT__peg_._1305.
- L-Serine + indol -> H2O + L-Tryptophan in the cytosol. L-serine hydro-lyase (adding indole; L-tryptophan-forming) (EC 4.2.1.122, 4.2.1.20), encoded by 47715__SBML_DOTdSBML_DOT__peg_._1304 and 47715__SBML_DOTdSBML_DOT__peg_._1305.

Genes: 47715__SBML_DOTdSBML_DOT__peg_._1304, 47715__SBML_DOTdSBML_DOT__peg_._1305, 47715__SBML_DOTdSBML_DOT__peg_._1983, 47715__SBML_DOTdSBML_DOT__peg_._1986, 47715__SBML_DOTdSBML_DOT__peg_._2814, 47715__SBML_DOTdSBML_DOT__peg_._2972, 47715__SBML_DOTdSBML_DOT__peg_._1303, 47715__SBML_DOTdSBML_DOT__peg_._1301, 47715__SBML_DOTdSBML_DOT__peg_._1302

Subsystem: Phenylalanine, tyrosine and tryptophan biosynthesis